One subsystem of output (mishakula-group/BioEMMA_article), a genome-scale metabolic model of an organism or community that the file does not name: 3 reactions and 2 genes.

1. 2-methyl-4-amino-5-hydroxymethylpyrimidine-diphosphate:4-methyl-5-(2-phosphoethyl)-thiazole 2-methyl-4-aminopyridine-5-methenyltransferase, EC 2.5.1.3
   4-Methyl-5--2-phosphoethyl-thiazole + 4-Amino-2-methyl-5-diphosphomethylpyrimidine -> PPi + Thiamine phosphate  (cytosol)
   Genes: GJPNBCKF_04098

2. ATP:thiamin-phosphate phosphotransferase, EC 2.7.4.16
   H+ + ATP + Thiamine phosphate -> TPP + ADP  (cytosol)
   Genes: GJPNBCKF_02488

3. thiamine-phosphate diphosphorylase, EC 2.5.1.3
   H+ + 4-Amino-2-methyl-5-diphosphomethylpyrimidine + 2-(2-Carboxy-4-methylthiazol-5-yl)ethyl phosphate -> PPi + CO2 + Thiamine phosphate  (cytosol)
   Genes: GJPNBCKF_04098

Genes: GJPNBCKF_02488, GJPNBCKF_04098

Subsystem: thiamine diphosphate biosynthesis I (E. coli)